# Valine, leucine and isoleucine biosynthesis - Arthrobacter sp. U41
KEGG pathway aru00290
Organism: Arthrobacter sp. U41 (Prokaryotes > Bacteria > Actinomycetota > Arthrobacter)
Projected from a reference pathway through KEGG orthologs, so not all of it need apply to this organism.
Class: Metabolism > Amino acid metabolism

Valine/isoleucine biosynthesis, pyruvate => valine / 2-oxobutanoate => isoleucine (module M00019, complete in this genome):
Step 1: Pyruvate => (S)-2-Acetolactate. (S)-2-Acetolactate + CO2 <=> 2 Pyruvate (R00226, EC 2.2.1.6). Catalysed by acetolactate synthase I/II/III large subunit: ASPU41_09770, ASPU41_10310, ASPU41_18580; acetolactate synthase I/III small subunit: ASPU41_18575.
Step 2: (S)-2-Acetolactate <=> 3-Hydroxy-3-methyl-2-oxobutanoic acid (R05071, EC 1.1.1.86). Catalysed by ketol-acid reductoisomerase: ASPU41_18570.
Step 3: 3-Hydroxy-3-methyl-2-oxobutanoic acid <=> (R)-2,3-Dihydroxy-3-methylbutanoate. (R)-2,3-Dihydroxy-3-methylbutanoate + NADP+ <=> 3-Hydroxy-3-methyl-2-oxobutanoic acid + NADPH + H+ (R04440, EC 1.1.1.86). Catalysed by ketol-acid reductoisomerase: ASPU41_18570.
* Alternative to steps 2-3: (S)-2-Acetolactate => (R)-2,3-Dihydroxy-3-methylbutanoate. (R)-2,3-Dihydroxy-3-methylbutanoate + NADP+ <=> (S)-2-Acetolactate + NADPH + H+ (R04439, EC 1.1.1.86). Catalysed by ketol-acid reductoisomerase: ASPU41_18570.
Step 4: (R)-2,3-Dihydroxy-3-methylbutanoate => 3-Methyl-2-oxobutanoic acid. (R)-2,3-Dihydroxy-3-methylbutanoate <=> 3-Methyl-2-oxobutanoic acid + H2O (R04441, EC 4.2.1.9). Catalysed by dihydroxy-acid dehydratase: ASPU41_18585, ASPU41_20215, ASPU41_21055, ASPU41_21485.
Step 5: 3-Methyl-2-oxobutanoic acid => L-Valine. L-Valine + 2-Oxoglutarate <=> 3-Methyl-2-oxobutanoic acid + L-Glutamate (R01214, EC 2.6.1.42). Catalysed by branched-chain amino acid aminotransferase: ASPU41_18530.
Step 6: New starting compound: 2-Oxobutanoate => (S)-2-Aceto-2-hydroxybutanoate. Pyruvate + 2-Oxobutanoate <=> (S)-2-Aceto-2-hydroxybutanoate + CO2 (R08648, EC 2.2.1.6). Catalysed by acetolactate synthase I/II/III large subunit: ASPU41_09770, ASPU41_10310, ASPU41_18580; acetolactate synthase I/III small subunit: ASPU41_18575.
Step 7: (S)-2-Aceto-2-hydroxybutanoate <=> (R)-3-Hydroxy-3-methyl-2-oxopentanoate (R05069, EC 1.1.1.86). Catalysed by ketol-acid reductoisomerase: ASPU41_18570.
Step 8: (R)-3-Hydroxy-3-methyl-2-oxopentanoate <=> (R)-2,3-Dihydroxy-3-methylpentanoate. (R)-2,3-Dihydroxy-3-methylpentanoate + NADP+ <=> (R)-3-Hydroxy-3-methyl-2-oxopentanoate + NADPH + H+ (R05068, EC 1.1.1.86). Catalysed by ketol-acid reductoisomerase: ASPU41_18570.
Step 9: (R)-2,3-Dihydroxy-3-methylpentanoate => (S)-3-Methyl-2-oxopentanoic acid. (R)-2,3-Dihydroxy-3-methylpentanoate <=> (S)-3-Methyl-2-oxopentanoic acid + H2O (R05070, EC 4.2.1.9). Catalysed by dihydroxy-acid dehydratase: ASPU41_18585, ASPU41_20215, ASPU41_21055, ASPU41_21485.
Step 10: (S)-3-Methyl-2-oxopentanoic acid => L-Isoleucine. L-Isoleucine + 2-Oxoglutarate <=> (S)-3-Methyl-2-oxopentanoic acid + L-Glutamate (R02199, EC 2.6.1.42). Catalysed by branched-chain amino acid aminotransferase: ASPU41_18530.

Leucine biosynthesis, 2-oxoisovalerate => 2-oxoisocaproate (module M00432, complete in this genome):
Step 1: 3-Methyl-2-oxobutanoic acid + Acetyl-CoA => alpha-Isopropylmalate. alpha-Isopropylmalate + CoA <=> Acetyl-CoA + 3-Methyl-2-oxobutanoic acid + H2O (R01213, EC 2.3.3.13). Catalysed by 2-isopropylmalate synthase: ASPU41_16235.
Step 2: alpha-Isopropylmalate <=> (2R,3S)-3-Isopropylmalate. alpha-Isopropylmalate <=> 2-Isopropylmaleate + H2O (R03968, EC 4.2.1.33). Catalysed by 3-isopropylmalate/(R)-2-methylmalate dehydratase large subunit: ASPU41_18465; 3-isopropylmalate/(R)-2-methylmalate dehydratase small subunit: ASPU41_18460. Then: (2R,3S)-3-Isopropylmalate <=> 2-Isopropylmaleate + H2O (R04001, EC 4.2.1.33). Catalysed by 3-isopropylmalate/(R)-2-methylmalate dehydratase large subunit: ASPU41_18465; 3-isopropylmalate/(R)-2-methylmalate dehydratase small subunit: ASPU41_18460.
Step 3: (2R,3S)-3-Isopropylmalate => 4-Methyl-2-oxopentanoate. (2R,3S)-3-Isopropylmalate + NAD+ <=> (2S)-2-Isopropyl-3-oxosuccinate + NADH + H+ (R04426, EC 1.1.1.85). Catalysed by 3-isopropylmalate dehydrogenase: ASPU41_18535. Then: 4-Methyl-2-oxopentanoate + CO2 <=> (2S)-2-Isopropyl-3-oxosuccinate (R01652). Non-enzymatic.

Isoleucine biosynthesis, pyruvate => 2-oxobutanoate (module M00535, partly present):
Step 1: Pyruvate => (R)-2-Methylmalate. Reaction R07399. No gene is listed for this step.
Step 2: (R)-2-Methylmalate => 2-Methylmaleate. (R)-2-Methylmalate <=> 2-Methylmaleate + H2O (R03896, EC 4.2.1.35). Catalysed by 3-isopropylmalate/(R)-2-methylmalate dehydratase large subunit: ASPU41_18465; 3-isopropylmalate/(R)-2-methylmalate dehydratase small subunit: ASPU41_18460.
Step 3: 2-Methylmaleate => D-erythro-3-Methylmalate. 2-Methylmaleate + H2O <=> D-erythro-3-Methylmalate (R03898, EC 4.2.1.35). Catalysed by 3-isopropylmalate/(R)-2-methylmalate dehydratase large subunit: ASPU41_18465; 3-isopropylmalate/(R)-2-methylmalate dehydratase small subunit: ASPU41_18460.
Step 4: D-erythro-3-Methylmalate => 2-Oxobutanoate. 2-Oxobutanoate + CO2 + NADH + H+ <=> D-erythro-3-Methylmalate + NAD+ (R00994, EC 1.1.1.85). Catalysed by 3-isopropylmalate dehydrogenase: ASPU41_18535.

Further reactions:
* L-Threonine => 2-Oxobutanoate. L-Threonine <=> 2-Oxobutanoate + Ammonia (R00996, EC 4.3.1.19). Catalysed by threonine dehydratase: ASPU41_11135.
* 3-Methyl-2-oxobutanoic acid <=> L-Valine. L-Valine + Pyruvate <=> 3-Methyl-2-oxobutanoic acid + L-Alanine (R01215, EC 2.6.1.66). Catalysed by alanine-synthesizing transaminase: ASPU41_00195.
* L-Leucine <=> 4-Methyl-2-oxopentanoate. L-Leucine + 2-Oxoglutarate <=> 4-Methyl-2-oxopentanoate + L-Glutamate (R01090, EC 2.6.1.42). Catalysed by branched-chain amino acid aminotransferase: ASPU41_18530.

Modules complete in this genome:
* Valine/isoleucine biosynthesis, pyruvate => valine / 2-oxobutanoate => isoleucine (M00019)
* Isoleucine biosynthesis, threonine => 2-oxobutanoate => isoleucine (M00570)
* Leucine biosynthesis, 2-oxoisovalerate => 2-oxoisocaproate (M00432)
